CFT073 (PaulineGHG/aucomana): 6-hydroxymethyl-dihydropterin diphosphate biosynthesis I
Organism: an organism or community that the file does not name
3 reactions and 5 genes.

1. GTP cyclohydrolase I
   GTP + H2O => H+ + formate + 7,8-dihydroneopterin 3'-triphosphate  (cytosol)
   Genes: (c2688) or (c3360)

2. Dihydroneopterin aldolase
   D-erythro-7,8-dihydroneopterin => 6-(hydroxymethyl)-7,8-dihydropterin + glycolaldehyde  (cytosol)
   Genes: (c3808) or (c2846)

3. 2-amino-4-hydroxy-6- hydroxymethyldihydropteridine pyrophosphokinase
   6-(hydroxymethyl)-7,8-dihydropterin + ATP => H+ + (7,8-dihydropterin-6-yl)methyl diphosphate + AMP  (cytosol)
   Genes: c0175